One subsystem of AGORA2 Streptococcus agalactiae GB00097, a genome-scale metabolic model of Streptococcus agalactiae GB00097, version 2.01: 9 reactions and 12 genes.

1. D-Glyceraldehyde 3-phosphate phosphatase
   L-arginine + Glyceraldehyde 3-phosphate ⇌ H+ + L-N2-(2-Carboxyethyl)arginine + phosphate  (cytosol)
   Genes: SAG0310_RS116365 or WP_001226243.1 or WP_000357880.1 or SAG0310_RS116475

2. Carboxylic Acid Dissociation, EC 4.2.1.1
   CO2 + H2O ⇌ H+ + Bicarbonate  (cytosol)
   Genes: SAG0310_RS111185 or (WP_000683377.1 or WP_000214747.1)

3. S-Adenosyl-L-Methionine:tRNA Guanine N7-Methyltransferase;, EC 2.1.1.33
   tRNA-Containing-N7-Methylguanine + S-Adenosyl-L-homocysteine + H+ ⇌ tRNA-Guanine + S-Adenosyl-L-methionine  (cytosol)
   Genes: WP_000835391.1

4. alcohol:NAD+ oxidoreductase
   2-Hydroxymethylnaphthalene + NAD+ ⇌ 2-Naphthaldehyde + H+ + NADH  (cytosol)
   Genes: QOR44_RS07990 or SAG0310_RS112855 or SAG0310_RS112850

5. alcohol:NAD+ oxidoreductase
   1-Hydroxymethylnaphthalene + NAD+ ⇌ 1-Naphthaldehyde + H+ + NADH  (cytosol)
   Genes: QOR44_RS07990 or SAG0310_RS112850 or SAG0310_RS112855

6. primary_alcohol:NAD+ oxidoreductase
   Primary alcohol + NAD+ ⇌ Aldehyde + H+ + NADH  (cytosol)
   Genes: SAG0310_RS112855 or SAG0310_RS112850 or QOR44_RS07990

7. Secondary_alcohol:NAD+ oxidoreductase
   Secondary alcohol + NAD+ ⇌ H+ + Ketone + NADH  (cytosol)
   Genes: SAG0310_RS112850 or SAG0310_RS112855 or QOR44_RS07990

8. CTP:D-Tagatose 6-Phosphate 1-Phosphotransferase
   D-tagatofuranose 6-phosphate(2-) + CTP ⇌ D-tagatofuranose 1,6-bisphosphate(4-) + CDP + H+  (cytosol)
   Genes: SAG0310_RS119265

9. ITP:D-Tagatose 6-Phosphate 1-Phosphotransferase
   D-tagatofuranose 6-phosphate(2-) + ITP(3-) ⇌ D-tagatofuranose 1,6-bisphosphate(4-) + H+ + IDP(3-)  (cytosol)
   Genes: SAG0310_RS119265

Subsystem: Miscellaneous